EMBL GEMs Papillibacter cinnamivorans DSM 12816: Citric Acid Cycle
Organism: Papillibacter cinnamivorans DSM 12816
7 reactions and 7 genes.
The model file names no subsystems; reactions are grouped by the subsystem or pathway that their identifiers have in BiGG, VMH, KEGG or MetaCyc, so a group may be only a fragment of its pathway.

1. Fumarase, EC 4.2.1.2
   Fumarate + H2O <-> L-Malate  (cytosol)
   Genes: WP_084233488.1 and WP_084234033.1

2. Malate dehydrogenase, EC 1.1.1.37
   L-Malate + NAD+ <-> H+ + NADH + Oxaloacetate  (cytosol)
   Genes: WP_084235430.1

3. Citrate synthase, EC 2.3.3.3
   Acetyl-CoA + H2O + Oxaloacetate -> Citrate + CoA + H+  (cytosol)
   Genes: WP_084233699.1 or WP_084234162.1

4. Aconitase, EC 4.2.1.3
   Citrate <-> Isocitrate  (cytosol)
   Genes: WP_084233615.1

5. Aconitase (half-reaction B, Isocitrate hydro-lyase), EC 4.2.1.3
   Cis-Aconitate + H2O <-> Isocitrate  (cytosol)
   Genes: WP_084233615.1

6. Isocitrate dehydrogenase (NADP), EC 1.1.1.42
   Isocitrate + NADP+ <-> 2-Oxoglutarate + CO2 + NADPH  (cytosol)
   Genes: WP_084233802.1

7. Aconitase (half-reaction A, Citrate hydro-lyase), EC 4.2.1.3
   Citrate <-> Cis-Aconitate + H2O  (cytosol)
   Genes: WP_084233615.1

Genes: WP_084233615.1, WP_084233699.1, WP_084234162.1, WP_084233488.1, WP_084234033.1, WP_084233802.1, WP_084235430.1